Degradation of aromatic compounds - Actinobacillus genomosp. 1
KEGG pathway agp01220
Organism: Actinobacillus genomosp. 1 (Prokaryotes > Bacteria > other Gammaproteobacteria > Actinobacillus)
Projected from a reference pathway through KEGG orthologs, so not all of it need apply to this organism.
Class: Pathway map

[Reactions]
* 2-Hydroxymuconate <=> gamma-Oxalocrotonate (R03966, EC 5.3.2.6). Catalysed by 4-oxalocrotonate tautomerase: pptA (NYR63_06285).
* Acetaldehyde => Acetyl-CoA. Acetaldehyde + CoA + NAD+ <=> Acetyl-CoA + NADH + H+ (R00228, EC 1.2.1.10). Catalysed by acetaldehyde dehydrogenase / alcohol dehydrogenase: adhE (NYR63_05310).
* 2-Hydroxy-5-methyl-cis,cis-muconate <=> 2-Oxo-5-methyl-cis-muconate (R05389, EC 5.3.2.6). Catalysed by 4-oxalocrotonate tautomerase: pptA.
* Phenol => 4-Hydroxybenzoate. 4-Hydroxybenzoate <=> Phenol + CO2 (R01238, EC 4.1.1.61). Catalysed by flavin prenyltransferase: NYR63_03745.
* 4-Hydroxyphenylacetate => 3,4-Dihydroxyphenylacetate. 4-Hydroxyphenylacetate + Oxygen + NADH + H+ <=> 3,4-Dihydroxyphenylacetate + NAD+ + H2O (R02698, EC 1.14.14.9). Catalysed by flavin reductase (NADH): hpaC (NYR63_07175).
* 1-Hydroxymethylnaphthalene => 1-Naphthaldehyde. 1-Hydroxymethylnaphthalene + NAD+ <=> 1-Naphthaldehyde + NADH + H+ (R06917, EC 1.1.1.1). Catalysed by S-(hydroxymethyl)glutathione dehydrogenase / alcohol dehydrogenase: NYR63_06330; acetaldehyde dehydrogenase / alcohol dehydrogenase: adhE; alcohol dehydrogenase, propanol-preferring: adhP (NYR63_10795).
* (2-Naphthyl)methanol => 2-Naphthaldehyde. (2-Naphthyl)methanol + NAD+ <=> 2-Naphthaldehyde + NADH + H+ (R06927, EC 1.1.1.1). Catalysed by S-(hydroxymethyl)glutathione dehydrogenase / alcohol dehydrogenase: NYR63_06330; acetaldehyde dehydrogenase / alcohol dehydrogenase: adhE; alcohol dehydrogenase, propanol-preferring: adhP.
